1950478.0 (lanl/friendlyNets): Valine, leucine and isoleucine degradation
Organism: Bacteroidales bacterium UBA3290
18 reactions and 11 genes.
The model file names no subsystems; reactions are grouped by the subsystem or pathway that their identifiers have in BiGG, VMH, KEGG or MetaCyc, so a group may be only a fragment of its pathway.

- Propionyl-CoA + ATP + H2CO3 → D-methylmalonyl-CoA + ADP + Phosphate + H+ in the cytosol. Propanoyl-CoA:carbon-dioxide ligase (ADP-forming) (EC 6.4.1.3), encoded by MDA3823438.1 or MDA3823136.1.
- L-methylmalonyl-CoA ⇌ D-methylmalonyl-CoA in the cytosol. Methylmalonyl-CoA epimerase (EC 5.1.99.1), encoded by MDA3823480.1.
- Dihydrolipoamide + Isobutyryl-CoA ⇌ CoA + S-(2-Methylpropionyl)-dihydrolipoamide in the cytosol. 2-methylpropanoyl-CoA:enzyme N6-(dihydrolipoyl)lysine S-(2-methylpropanoyl)transferase (EC 2.3.1.168), encoded by MDA3823079.1.
- Lipoamide + 2-Methyl-1-hydroxypropyl-TPP ⇌ TPP + S-(2-Methylpropionyl)-dihydrolipoamide in the cytosol. rxn07431 (EC 1.2.4.4), encoded by MDA3822475.1 and MDA3822475.1.
- 3MOP + TPP + H+ → 2-Methyl-1-hydroxybutyl-TPP + CO2 in the cytosol. rxn07434 (EC 1.2.4.4), encoded by MDA3822475.1 and MDA3822475.1.
- Lipoamide + 2-Methyl-1-hydroxybutyl-TPP ⇌ S-(2-Methylbutanoyl)-dihydrolipoamide-E + TPP in the cytosol. rxn07435 (EC 1.2.4.4), encoded by MDA3822475.1 and MDA3822475.1.
- 3-Methyl-1-hydroxybutyl-TPP + Lipoamide ⇌ S-(3-Methylbutanoyl)-dihydrolipoamide-E + TPP in the cytosol. rxn07433 (EC 1.2.4.4), encoded by MDA3822475.1 and MDA3822475.1.
- TPP + H+ + 3-Methyl-2-oxobutanoate → CO2 + 2-Methyl-1-hydroxypropyl-TPP in the cytosol. rxn07430 (EC 1.2.4.4), encoded by MDA3822475.1 and MDA3822475.1.
- TPP + H+ + 4MOP → CO2 + 3-Methyl-1-hydroxybutyl-TPP in the cytosol. rxn07432 (EC 1.2.4.4), encoded by MDA3822475.1 and MDA3822475.1.
- Isovaleryl-CoA + Dihydrolipoamide ⇌ CoA + S-(3-Methylbutanoyl)-dihydrolipoamide-E in the cytosol. 3-methylbutanoyl-CoA:enzyme N6-(dihydrolipoyl)lysine S-(3-methylbutanoyl)transferase (EC 2.3.1.168), encoded by MDA3823079.1.
- 2-Methylbutyryl-CoA + Dihydrolipoamide ⇌ CoA + S-(2-Methylbutanoyl)-dihydrolipoamide-E in the cytosol. (S)-2-methylbutanoyl-CoA:enzyme N6-(dihydrolipoyl)lysine S-(2-methylbutanoyl)transferase (EC 2.3.1.168), encoded by MDA3823079.1.
- HMG-CoA ⇌ 3-Methylglutaconyl-CoA + H2O in the cytosol. (S)-3-Hydroxy-3-methylglutaryl-CoA hydro-lyase (trans-3-methylglutaconyl-CoA-forming) (EC 4.2.1.18), encoded by MDA3823534.1.
- L-Isoleucine + 2-Oxoglutarate ⇌ L-Glutamate + 3MOP in the cytosol. L-Isoleucine:2-oxoglutarate aminotransferase (EC 2.6.1.42), encoded by MDA3822937.1.
- L-Valine + 2-Oxoglutarate ⇌ L-Glutamate + 3-Methyl-2-oxobutanoate in the cytosol. L-Valine:2-oxoglutarate aminotransferase (EC 2.6.1.42, 2.6.1.6), encoded by MDA3822937.1.
- 2-Oxoglutarate + L-Leucine ⇌ 4MOP + L-Glutamate in the cytosol. L-Leucine:2-oxoglutarate aminotransferase (EC 2.6.1.42, 2.6.1.6, 2.6.1.67), encoded by MDA3822937.1.
- L-methylmalonyl-CoA ⇌ Succinyl-CoA in the cytosol. (R)-Methylmalonyl-CoA CoA-carbonylmutase (EC 5.4.99.2), encoded by MDA3823739.1 or MDA3823738.1.
- Dimethylacryloyl-CoA + ATP + H2CO3 → ADP + Phosphate + H+ + 3-Methylglutaconyl-CoA in the cytosol. 3-Methylcrotonoyl-CoA:carbon-dioxide ligase (ADP-forming) (EC 6.4.1.4), encoded by MDA3823533.1.
- Acetyl-CoA + Propionyl-CoA ⇌ 2-Methylacetoacetyl-CoA + CoA in the cytosol. acetyl-CoA:propanoyl-CoA 2-C-acetyltransferase (EC 2.3.1.16, 2.3.1.9), encoded by MDA3822261.1.